33959.508 (emmamglass/ProbioticsAndWomensHealth): genome-scale metabolic model of Lactobacillus johnsonii
File 33959.508.sbml in the GitHub repository emmamglass/ProbioticsAndWomensHealth.

The model has 787 reactions, 896 metabolites and 536 genes. Metabolites by compartment: cytosol 848, extracellular 48.
The model file names no subsystems; reactions are grouped by the subsystem or pathway that their identifiers have in BiGG, VMH, KEGG or MetaCyc, so a group may be only a fragment of its pathway.

Subsystems (reactions, genes):
- Reactions with no subsystem: 91, 78
- Purine metabolism: 62, 71
- Pyrimidine metabolism: 54, 39
- Exchange and demand reactions: 49, 0
- Transport: 42, 0
- Glycolysis / Gluconeogenesis: 26, 40
- Galactose metabolism: 25, 28
- Metabolism of xenobiotics by cytochrome P450: 20, 5
- Cysteine and methionine metabolism: 16, 20
- Amino sugar and nucleotide sugar metabolism: 15, 13
- Starch and sucrose metabolism: 15, 19
- Pentose phosphate pathway: 14, 19
- Ubiquinone and other terpenoid-quinone biosynthesis: 14, 10
- Terpenoid backbone biosynthesis: 13, 9
- Alanine, aspartate and glutamate metabolism: 12, 19
- One carbon pool by folate: 11, 10
- Nicotinate and nicotinamide metabolism: 11, 12
- Fatty acid biosynthesis: 11, 4
- Lysine biosynthesis: 11, 9
- Fructose and mannose metabolism: 10, 24
- Pantothenate and CoA biosynthesis: 10, 6
- Arginine and proline metabolism: 9, 13
- Glycerophospholipid metabolism: 9, 10
- Phenylalanine, tyrosine and tryptophan biosynthesis: 8, 11
- Phenylalanine metabolism: 8, 10
- Drug metabolism - other enzymes: 8, 8
- Porphyrin and chlorophyll metabolism: 8, 12
- Peptidoglycan biosynthesis: 8, 11
- Fatty acid elongation: 8, 2
- Thiamine metabolism: 6, 7
- Folate biosynthesis: 6, 3
- Tryptophan metabolism: 6, 4
- Glycerolipid metabolism: 6, 13
- Aminobenzoate degradation: 6, 7
- Pyruvate metabolism: 6, 8
- Selenocompound metabolism: 5, 15
- Glycine, serine and threonine metabolism: 5, 9
- Fatty Acid Degradation: 5, 7
- Chloroalkane and chloroalkene degradation: 5, 7
- Valine, leucine and isoleucine biosynthesis: 5, 3
- Chlorocyclohexane and chlorobenzene degradation: 5, 2
- Sulfur metabolism: 4, 5
- Riboflavin metabolism: 4, 11
- Streptomycin biosynthesis: 4, 6
- Primary bile acid biosynthesis: 4, 3
- Drug metabolism - cytochrome P450: 4, 5
- Methane metabolism: 4, 4
- D-Glutamine and D-glutamate metabolism: 4, 4
- Glutathione metabolism: 3, 5
- Propanoate metabolism: 3, 7
- Carbon fixation in photosynthetic organisms: 3, 3
- Valine, leucine and isoleucine degradation: 3, 1
- D-Alanine metabolism: 3, 4
- Benzoate degradation: 3, 7
- Nitrotoluene degradation: 3, 1
- Vitamin B6 metabolism: 3, 1
- Inositol phosphate metabolism: 3, 2
- Nitrogen metabolism: 2, 7
- Caprolactam degradation: 2, 2
- Butirosin and neomycin biosynthesis: 2, 4
- Naphthalene degradation: 2, 5
- Tyrosine metabolism: 2, 5
- Lysine degradation: 2, 1
- Lipopolysaccharide biosynthesis: 2, 2
- Citrate cycle (TCA cycle): 2, 3
- Sphingolipid metabolism: 2, 2
- C5-Branched dibasic acid metabolism: 2, 2
- Aminoacyl-tRNA biosynthesis: 2, 3
- Taurine and hypotaurine metabolism: 2, 4
- Butanoate metabolism: 2, 2
- Cyanoamino acid metabolism: 2, 1
- Glyoxylate and dicarboxylate metabolism: 2, 1
- pyoverdine I biosynthesis: 2, 0
- glycerol degradation V: 1, 4
- Synthesis and degradation of ketone bodies: 1, 1
- Limonene and pinene degradation: 1, 1
- Biosynthesis of unsaturated fatty acids: 1, 2
- Biosynthesis of ansamycins: 1, 1
- beta-Alanine metabolism: 1, 1
- unsaturated, even numbered fatty acid beta-oxidation: 1, 1
- molybdenum cofactor biosynthesis: 1, 2
- Xylene degradation: 1, 1
- Retinol metabolism: 1, 4
- ribose phosphorylation: 1, 1
- Styrene degradation: 1, 2
- Pentose and glucuronate interconversions: 1, 1
- enterobacterial common antigen biosynthesis: 1, 1
- trehalose degradation I (low osmolarity): 1, 2
- Biotin metabolism: 1, 1
- superpathway of (Kdo)2-lipid A biosynthesis: 1, 2
- lactose degradation II: 1, 1
- pyruvate fermentation to acetate and lactate I: 1, 1
- N-Glycan biosynthesis: 1, 2
- Phenylpropanoid biosynthesis: 1, 1
- Biosynthesis of vancomycin group antibiotics: 1, 1
- cyanate degradation: 1, 1
- iron reduction and absorption: 1, 0
- reductive acetyl coenzyme A pathway I (homoacetogenic bacteria): 1, 0
- nitrogen fixation II (flavodoxin): 1, 0
- nitrite-dependent anaerobic methane oxidation: 1, 0
- rubber biosynthesis: 1, 0
- L-lysine biosynthesis I: 1, 0
- Carbon fixation pathways in prokaryotes: 1, 0
- L-methionine biosynthesis IV (archaea): 1, 0
- 4-aminophenol degradation: 1, 0
- poly(ribitol phosphate) wall teichoic acid biosynthesis I (B. subtilis): 1, 0
- Bisphenol degradation: 1, 0
- superpathway of branched chain amino acid biosynthesis: 1, 0
- 1,3-propanediol biosynthesis (engineered): 1, 0

Biomass reaction Biomass Reaction: 0.4 Protein biosynthesis + 0.15 RNA transcription + 0.05 DNA replication + 0.05 Lipid + 0.2 Cell Wall polymer + 0.2 Cofactor Pool + 20 H2O + 20 ATP => Biomass + 20 ADP + 20 Phosphate